Reactions with no subsystem in an organism or community that the file does not name
Subsystem of SRR9205866.asm1 (Gibbons-Lab/2021_microbiome_course_data), a genome-scale metabolic model of an organism or community that the file does not name. It holds 47 reactions and 34 genes.

- Nicotinamide adenine dinucleotide - reduced + Phenylacetaldehyde <-> Nicotinamide adenine dinucleotide + Phenylethyl alcohol in the cytosol. Aryl alcohol dehydrogenase, encoded by k141_39_2.
- 3'-Phosphoadenylylselenate + Reduced thioredoxin -> 2 H+ + Adenosine 3',5'-bisphosphate + Selenite + Oxidized thioredoxin in the cytosol. Phosphoadenylyl selenate reductase  thioredoxin, encoded by k141_31_30 or k141_59_181 or k141_79_179.
- 5-amino-1-(5-phospho-D-ribosyl)imidazole + S-Adenosyl-L-methionine -> 4-Amino-2-methyl-5-phosphomethylpyrimidine + Carbon monoxide + 5'-Deoxyadenosine + Formate + H+ + L-Methionine in the cytosol. Phosphomethylpyrimidine synthase, encoded by k141_10_28.
- 4-Amino-2-methyl-5-phosphomethylpyrimidine + ATP -> 2-Methyl-4-amino-5-hydroxymethylpyrimidine diphosphate + ADP + H+ in the cytosol. 4-amino-5-hydroxymethyl-2-methylpyrimidine 5-phosphotransferase (ATP), no gene assigned.
- 0.000223 10-Formyltetrahydrofolate + 0.513689 L-Alanine + 0.000223 S-Adenosyl-L-methionine + 0.295792 L-Arginine + 0.241055 L-Asparagine + 0.241055 L-Aspartate + 54.1248 ATP + 0.005205 Calcium + 0.005205 Chloride + 0.000576 Coenzyme A + 0.0001 Co2+ + 0.133508 CTP + 0.000709 Copper + 0.09158 L-Cysteine + 0.026166 DATP + 0.027017 DCTP + 0.027017 DGTP + 0.026166 DTTP + 0.000223 Flavin adenine dinucleotide oxidized + 0.006715 Fe2+ + 0.007808 Iron (Fe3+) + 0.26316 L-Glutamine + 0.26316 L-Glutamate + 0.612638 Glycine + 0.215096 GTP + 48.6015 H2O + 0.094738 L-Histidine + 0.290529 L-Isoleucine + 0.195193 Potassium + 0.450531 L-Leucine + 0.343161 L-Lysine + 0.153686 L-Methionine + 0.008675 Magnesium + 0.000223 5,10-Methylenetetrahydrofolate + 0.000691 Manganese + 0.0001 Menaquinol 8 + 0.001831 Nicotinamide adenine dinucleotide + 0.000447 Nicotinamide adenine dinucleotide phosphate + 0.185265 L-Phenylalanine + 0.221055 L-Proline + 0.000223 Pyridoxal 5'-phosphate + 0.000223 Riboflavin C17H20N4O6 + 0.215792 L-Serine + 0.004338 Sulfate + 0.000223 5,6,7,8-Tetrahydrofolate + 0.000223 Thiamine diphosphate + 0.253687 L-Threonine + 0.056843 L-Tryptophan + 0.137896 L-Tyrosine + 0.1 Undecaprenyl-diphospho-N-acetylmuramoyl-(N-acetylglucosamine)-L-ala-D-glu-meso-2,6-diaminopimeloyl-D-ala-D-ala + 0.144104 UTP + 0.423162 L-Valine + 0.000341 Zinc -> 53.95 ADP + 53.95 H+ + 53.9457 Phosphate + 0.773903 Diphosphate in the cytosol. Biomass reaction, no gene assigned.
- Chorismate + Ammonia -> Anthranilate + H2O + Pyruvate in the cytosol. Anthranilate synthase (NH3), encoded by k141_40_43 and k141_40_44.
- 2 H+ + Pyruvate + Thiamine diphosphate -> 2-(alpha-Hydroxyethyl)thiamine diphosphate + CO2 in the cytosol. Pyruvate acetaldehydetransferase (decarboxylating), encoded by k141_114_169.
- 2-(alpha-Hydroxyethyl)thiamine diphosphate + 2-Oxobutanoate -> (S)-2-Aceto-2-hydroxybutanoate + H+ + Thiamine diphosphate in the cytosol. 2-aceto-2-hydroxybutanoate synthase, encoded by k141_114_169.
- 2-(alpha-Hydroxyethyl)thiamine diphosphate <-> Acetaldehyde + Thiamine diphosphate in the cytosol. PDC, no gene assigned.
- 2-(alpha-Hydroxyethyl)thiamine diphosphate + Pyruvate -> (S)-2-Acetolactate + H+ + Thiamine diphosphate in the cytosol. Acetolactate synthase, encoded by k141_114_169.
- 2 H+ + Nicotinamide adenine dinucleotide - reduced + Ammonia + Pyruvate -> L-Alanine + H2O + Nicotinamide adenine dinucleotide in the cytosol. L-alanine dehydrogenase, encoded by k141_43_3.
- L-Aspartate + H2O + O2 -> Hydrogen peroxide + H+ + Ammonia + Oxaloacetate in the cytosol. L-aspartate oxidase (deaminating; oxaloacetate), encoded by k141_17_14.
- ATP + Ammonia + UTP -> ADP + CTP + H+ + Phosphate in the cytosol. CTP synthase (NH3), encoded by k141_63_47.
- 2 5 Diamino 6 hydroxy 4 5 phosphoribosylamino pyrimidine + H2O -> 5-Amino-6-(5'-phosphoribosylamino)uracil + Ammonia in the cytosol. Diaminohydroxyphosphoribosylaminopyrimidine deaminase, encoded by k141_69_117.
- N2-Formyl-N1-(5-phospho-D-ribosyl)glycinamide + 2 H+ + 5,6,7,8-Tetrahydrofolate -> N1-(5-Phospho-D-ribosyl)glycinamide + H2O + 5,10-Methenyltetrahydrofolate in the cytosol. FGFT, encoded by k141_106_124.
- Flavodoxin (oxidized) - obsolete + H+ + Nicotinamide adenine dinucleotide phosphate - reduced -> Flavodoxin (reduced) - obsolete + Nicotinamide adenine dinucleotide phosphate in the cytosol. Flavodoxin reductase (NADPH) (EC 1.19.1.1), encoded by k141_67_56 or k141_75_84. KEGG R11485; MetaNetX MNXR99598.
- D-Galactose <-> Alpha D galactose in the cytosol. Aldose 1 epimerase, encoded by k141_64_7.
- Alpha D galactose + ATP -> ADP + Alpha-D-Galactose 1-phosphate + H+ in the cytosol. Galactokinase, encoded by k141_64_9.
- ATP + L-Glutamate + Ammonia -> ADP + L-Glutamine + Phosphate in the cytosol. Glutamine synthetase, encoded by k141_63_1 or k141_68_6.
- ATP + L-Glutamate + TRNA (Glu) -> AMP + L-Glutamyl-tRNA(Glu) + Diphosphate in the cytosol. Glutamyl tRNA synthetase, encoded by k141_60_11.
- Glutaredoxin (oxidized) + 2 Reduced glutathione -> Glutaredoxin (reduced) + Oxidized glutathione in the cytosol. Glutaredoxin reductase (EC 1.8.4.2), no gene assigned. MetaNetX MNXR100431.
- L-Histidinol + Nicotinamide adenine dinucleotide -> 2 H+ + L-Histidinal + Nicotinamide adenine dinucleotide - reduced in the cytosol. Histidinol dehydrogenase, encoded by k141_31_37.
- H2O + L-Histidinal + Nicotinamide adenine dinucleotide -> H+ + L-Histidine + Nicotinamide adenine dinucleotide - reduced in the cytosol. Histidinal dehydrogenase, encoded by k141_31_37.
- H2O + 4 Porphobilinogen -> 4 H+ + Hydroxymethylbilane + 4 Ammonia in the cytosol. Hydroxymethylbilane synthase, no gene assigned.
- 2-C-methyl-D-erythritol 2,4-cyclodiphosphate + 2 Reduced ferredoxin + H+ -> 2 Oxidized ferredoxin + 1-hydroxy-2-methyl-2-(E)-butenyl 4-diphosphate + H2O in the cytosol. 2C-methyl-D-erythritol 2,4 cyclodiphosphate dehydratase (FRDX), encoded by k141_79_47.
- Hydrogen peroxide + H+ + Nicotinamide adenine dinucleotide - reduced -> 2 H2O + Nicotinamide adenine dinucleotide in the cytosol. NADH peroxidase (EC 1.11.1.1), encoded by k141_114_66 or (k141_69_76 and k141_69_77). Rhea 18509, 18510; KEGG R00090; MetaNetX MNXR101879.
- H+ + Nicotinamide adenine dinucleotide - reduced + O2 -> Hydrogen peroxide + Nicotinamide adenine dinucleotide in the cytosol. NADH oxidase (EC 1.6.3.1, 1.6.3.3), encoded by k141_114_66. Rhea 11264, 11265; KEGG R07171; MetaNetX MNXR102010.
- H+ + O-Succinylbenzoyl-CoA -> 1,4-Dihydroxy-2-naphthoyl-CoA + H2O in the cytosol. Naphthoate synthase a, encoded by k141_114_60.
- 1,4-Dihydroxy-2-naphthoyl-CoA + H2O -> Coenzyme A + 1,4-Dihydroxy-2-naphthoate + H+ in the cytosol. Naphthoate synthase b, no gene assigned.
- Nicotinamide adenine dinucleotide + O-Phospho-4-hydroxy-L-threonine -> 2-Amino-3-oxo-4-phosphonooxybutyrate + H+ + Nicotinamide adenine dinucleotide - reduced in the cytosol. Pyrodoxine-5-phosphate synthase a, encoded by k141_114_217.
- 2-Amino-3-oxo-4-phosphonooxybutyrate + H+ -> 3-Amino-2-oxopropyl phosphate + CO2 in the cytosol. Pyrodoxine-5-phosphate synthase b, no gene assigned.
- 3-Amino-2-oxopropyl phosphate + 1-deoxy-D-xylulose 5-phosphate <-> 2 H2O + H+ + Pyridoxine 5'-phosphate + Phosphate in the cytosol. Pyrodoxine-5-phosphate synthase c, encoded by k141_65_94.
- Farnesyl diphosphate + 4 Isopentenyl diphosphate -> All-trans-Heptaprenyl diphosphate + 4 Diphosphate in the cytosol. Prenyl transferase, encoded by k141_104_131.
- L-Threonine -> 2-Oxobutanoate + H+ + Ammonia in the cytosol. L-threonine deaminase, encoded by k141_28_69.
- C'-(3-Indolyl)-glycerol 3-phosphate -> Glyceraldehyde 3-phosphate + Indole in the cytosol. Tryptophan synthase, encoded by k141_40_42 and k141_40_48.
- Indole + L-Serine <-> H2O + L-Tryptophan in the cytosol. Tryptophan synthase, encoded by k141_40_42 and k141_40_48.
- Indolepyruvate + L-Phenylalanine <-> Phenylpyruvate + L-Tryptophan in the cytosol. Aromatic amino acid aminotransferase phenylalanine, encoded by k141_44_30.
- 4-Methyl-2-oxopentanoate + L-Phenylalanine <-> L-Leucine + Phenylpyruvate in the cytosol. Aromatic amino acid aminotransferase phenylalanine, encoded by k141_44_30.
- 4-Methyl-2-oxopentanoate + L-Tryptophan <-> Indolepyruvate + L-Leucine in the cytosol. Aromatic amino acid aminotransferase tryptophan, encoded by k141_44_30.
- (S)-3-Methyl-2-oxopentanoate + L-Tryptophan <-> L-Isoleucine + Indolepyruvate in the cytosol. Aromatic amino acid aminotransferase tryptophan, encoded by k141_44_30.
- (S)-3-Methyl-2-oxopentanoate + L-Phenylalanine <-> L-Isoleucine + Phenylpyruvate in the cytosol. Aromatic amino acid aminotransferase phenylalanine, encoded by k141_44_30.
- (S)-3-Methyl-2-oxopentanoate + L-Tyrosine <-> 3-(4-Hydroxyphenyl)pyruvate + L-Isoleucine in the cytosol. Aromatic amino acid aminotransferase tyrosine, encoded by k141_44_30.
- 4-Methyl-2-oxopentanoate + L-Tyrosine <-> 3-(4-Hydroxyphenyl)pyruvate + L-Leucine in the cytosol. Aromatic amino acid aminotransferase tyrosine, encoded by k141_44_30.
- Phenylpyruvate + L-Tyrosine <-> 3-(4-Hydroxyphenyl)pyruvate + L-Phenylalanine in the cytosol. Aromatic amino acid aminotransferase tyrosine, encoded by k141_44_30.
- Indolepyruvate + L-Tyrosine <-> 3-(4-Hydroxyphenyl)pyruvate + L-Tryptophan in the cytosol. Aromatic amino acid aminotransferase tyrosine, encoded by k141_44_30.
- Glyoxylate + 2 H+ + Nicotinamide adenine dinucleotide - reduced + Ammonia -> Glycine + H2O + Nicotinamide adenine dinucleotide in the cytosol. Glycine oxidoreductase (NADH), encoded by k141_43_3.
- Glycine + H2O + O2 -> Glyoxylate + Hydrogen peroxide + H+ + Ammonia in the cytosol. Glycine oxidase, encoded by k141_10_29.